One subsystem of 1496.3127.PATRIC.KEGGprot.bhi (csbl/cdifficile_diet_interactions), a genome-scale metabolic model of an organism or community that the file does not name: 4 reactions and 5 genes.
The model file names no subsystems; reactions are grouped by the subsystem or pathway that their identifiers have in BiGG, VMH, KEGG or MetaCyc, so a group may be only a fragment of its pathway.
Identifiers like oho:Oweho_1258 are KEGG genes, often of other species, which seem to stand in for this genome's matching genes.

- H2O + 3-phosphoadenylylsulfate => Phosphate + APS in the cytosol. 3'-Phospho-5'-Adenylyl Sulfate 3'-Phosphohydrolase (EC 3.1.3.7), encoded by oho:Oweho_1258 or cdc:CD196_1175.
- HCN + H2S2O3 <=> Thiocyanate + H+ + Sulfite in the cytosol. thiosulfate:cyanide sulfurtranserase (EC 2.8.1.1), encoded by cdf:CD630_15350.
- Alkanesulfonate + O2 + FMNH2 <=> H2O + FMN + Sulfite + RCHO in the cytosol. alkanesulfonate, reduced-FMN:oxygen oxidoreductase (EC 1.14.14.5), encoded by pam:PANA_1376.
- Methyl sulfide + H2O + mql7 <=> DMSO + Menaquinol in the cytosol. dimethyl sulfide:menaquinone oxidoreductase (EC 1.8.5.3), encoded by vfi:VF_A0081.

Genes: oho:Oweho_1258, cdc:CD196_1175, cdf:CD630_15350, vfi:VF_A0081, pam:PANA_1376

Subsystem: Sulfur metabolism